One subsystem of 29361.0 (lanl/friendlyNets), a genome-scale metabolic model of Faecalimonas nexilis: 23 reactions and 13 genes.
The model file names no subsystems; reactions are grouped by the subsystem or pathway that their identifiers have in BiGG, VMH, KEGG or MetaCyc, so a group may be only a fragment of its pathway.

- (R)-3-Hydroxyoctanoyl-[acyl-carrier protein] ⇌ (2E)-Octenoyl-[acp] + H2O in the cytosol. (3R)-3-Hydroxybutanoyl-[acyl-carrier-protein] hydro-lyase (EC 2.3.1.85, 2.3.1.86, 4.2.1.58), encoded by MCC3677624.1.
- (R)-3-Hydroxybutanoyl-[acyl-carrier protein] ⇌ But-2-enoyl-[acyl-carrier protein] + H2O in the cytosol. (3R)-3-Hydroxybutanoyl-[acyl-carrier-protein] hydro-lyase (EC 4.2.1.58), encoded by MCC3677624.1.
- HMA ⇌ (2E)-Tetradecenoyl-[acp] + H2O in the cytosol. (3R)-3-Hydroxypalmitoyl-[acyl-carrier-protein] hydro-lyase (EC 2.3.1.85, 2.3.1.86, 4.2.1.59), encoded by MCC3677624.1.
- R-3-hydroxypalmitoyl-acyl-carrierprotein- + NADP ⇌ 3-oxohexadecanoyl-acp + NADPH in the cytosol. (3R)-3-Hydroxypalmitoyl-[acyl-carrier-protein]:NADP+ oxidoreductase (EC 1.1.1.100, 2.3.1.85, 2.3.1.86), encoded by MCC3676993.1 or MCC3677627.1.
- D-3-Hydroxydodecanoyl-[acp] + NADP ⇌ NADPH + 3-oxododecanoyl-acp in the cytosol. (3R)-3-Hydroxydodecanoyl-[acyl-carrier-protein]:NADP+ oxidoreductase (EC 1.1.1.100, 2.3.1.85, 2.3.1.86), encoded by MCC3676993.1 or MCC3677627.1.
- (R)-3-Hydroxydecanoyl-[acyl-carrier protein] + NADP ⇌ 3-oxodecanoyl-acp + NADPH + H+ in the cytosol. (3R)-3-Hydroxydecanoyl-[acyl-carrier-protein]:NADP+ oxidoreductase (EC 1.1.1.100, 2.3.1.85, 2.3.1.86), encoded by MCC3676993.1 or MCC3677627.1.
- D-3-Hydroxyhexanoyl-[acp] + NADP ⇌ NADPH + 3-Oxohexanoyl-[acp] in the cytosol. (3R)-3-Hydroxyhexanoyl-[acyl-carrier-protein]:NADP+ oxidoreductase (EC 1.1.1.100, 2.3.1.85, 2.3.1.86), encoded by MCC3676993.1 or MCC3677627.1.
- D-3-Hydroxyhexanoyl-[acp] ⇌ (2E)-Hexenoyl-[acp] + H2O in the cytosol. (3R)-3-Hydroxybutanoyl-[acyl-carrier-protein] hydro-lyase (EC 2.3.1.85, 2.3.1.86, 4.2.1.58), encoded by MCC3677624.1.
- NADP + (R)-3-Hydroxybutanoyl-[acyl-carrier protein] ⇌ NADPH + Acetoacetyl-ACP in the cytosol. (3R)-3-Hydroxybutanoyl-[acyl-carrier protein]:NADP+ oxidoreductase (EC 1.1.1.100, 2.3.1.85, 2.3.1.86), encoded by MCC3676993.1 or MCC3677627.1.
- NADP + HMA ⇌ NADPH + 3-oxotetradecanoyl-acp in the cytosol. (3R)-3-Hydroxytetradecanoyl-[acyl-carrier-protein]:NADP+ oxidoreductase (EC 1.1.1.100, 2.3.1.85, 2.3.1.86), encoded by MCC3676993.1 or MCC3677627.1.
- D-3-Hydroxydodecanoyl-[acp] ⇌ (2E)-Dodecenoyl-[acp] + H2O in the cytosol. (3R)-3-Hydroxybutanoyl-[acyl-carrier-protein] hydro-lyase (EC 2.3.1.85, 2.3.1.86, 4.2.1.58), encoded by MCC3677624.1.
- ATP + Acetyl-CoA + H2CO3 → ADP + Phosphate + H+ + Malonyl-CoA in the cytosol. Acetyl-CoA:carbon-dioxide ligase (ADP-forming) (EC 6.4.1.2), encoded by MCC3674424.1 or MCC3677177.1 or MCC3674422.1 or MCC3677175.1 or MCC3674422.1 or MCC3677622.1 or MCC3677175.1.
- H+ + Malonyl-CoA + ACP ⇌ CoA + Malonyl-acyl-carrierprotein- in the cytosol. Malonyl-CoA:[acyl-carrier-protein] S-malonyltransferase (EC 2.3.1.39, 2.3.1.85, 2.3.1.86), encoded by MCC3677628.1 or MCC3678776.1 or MCC3677630.1.
- Butyryl-ACP + Malonyl-acyl-carrierprotein- → 3-Oxohexanoyl-[acp] + CO2 + ACP in the cytosol. butyryl-[acyl-carrier protein]:malonyl-[acyl-carrier-protein] C-acyltransferase (decarboxylating) (EC 2.3.1.179, 2.3.1.180, 2.3.1.41), encoded by MCC3677626.1.
- Acetyl-CoA + ACP ⇌ CoA + Acetyl-ACP in the cytosol. acetyl-CoA:[acyl-carrier-protein] S-acetyltransferase (EC 2.3.1.179, 2.3.1.180, 2.3.1.38), encoded by MCC3678776.1 or MCC3677630.1.
- Acetyl-ACP + Malonyl-acyl-carrierprotein- → CO2 + Acetoacetyl-ACP + ACP in the cytosol. Acyl-[acyl-carrier-protein]:malonyl-[acyl-carrier-protein] C-acyltransferase (decarboxylating) (EC 2.3.1.179, 2.3.1.180, 2.3.1.41), encoded by MCC3677626.1.
- Hexanoyl-ACP + H+ + Malonyl-acyl-carrierprotein- → 3-oxooctanoyl-acp + CO2 + ACP in the cytosol. hexanoyl-[acyl-carrier protein]:malonyl-[acyl-carrier-protein] C-acyltransferase (decarboxylating) (EC 2.3.1.179, 2.3.1.180, 2.3.1.41), encoded by MCC3677626.1.
- NADP + (R)-3-Hydroxyoctanoyl-[acyl-carrier protein] ⇌ NADPH + H+ + 3-oxooctanoyl-acp in the cytosol. (3R)-3-Hydroxyoctanoyl-[acyl-carrier-protein]:NADP+ oxidoreductase (EC 1.1.1.100, 2.3.1.85, 2.3.1.86), encoded by MCC3676993.1 or MCC3677627.1.
- Acetyl-CoA + Malonyl-acyl-carrierprotein- → Acetoacetyl-ACP + CoA + CO2 in the cytosol. FabH (EC 2.3.1.180), encoded by MCC3677631.1.
- Decanoyl-ACP + Malonyl-acyl-carrierprotein- → 3-oxododecanoyl-acp + CO2 + ACP in the cytosol. Decanoyl-[acyl-carrier protein]:malonyl-[acyl-carrier-protein] C-acyltransferase (decarboxylating) (EC 2.3.1.179, 2.3.1.180, 2.3.1.41), encoded by MCC3677626.1.
- Dodecanoyl-ACP + Malonyl-acyl-carrierprotein- → 3-oxotetradecanoyl-acp + CO2 + ACP in the cytosol. dodecanoyl-[acyl-carrier-protein]:malonyl-[acyl-carrier-protein] C-acyltransferase (decarboxylating) (EC 2.3.1.179, 2.3.1.180, 2.3.1.41), encoded by MCC3677626.1.
- Myristoyl-ACP + Malonyl-acyl-carrierprotein- → CO2 + 3-oxohexadecanoyl-acp + ACP in the cytosol. Tetradecanoyl-[acyl-carrier protein]:malonyl-[acyl-carrier-protein] C-acyltransferase (decarboxylating) (EC 2.3.1.179, 2.3.1.180, 2.3.1.41), encoded by MCC3677626.1.
- Octanoyl-ACP + Malonyl-acyl-carrierprotein- → CO2 + 3-oxodecanoyl-acp + ACP in the cytosol. Octanoyl-[acyl-carrier protein]:malonyl-[acyl-carrier-protein] C-acyltransferase (decarboxylating) (EC 2.3.1.179, 2.3.1.180, 2.3.1.41), encoded by MCC3677626.1.

Subsystem: Fatty acid biosynthesis